Exported by metabolic package - OptFlux Project (Fxe/biomodels): Cell Envelope Biosynthesis
Organism: an organism or community that the file does not name
102 reactions.
The model file names no subsystems; reactions are grouped by the subsystem or pathway that their identifiers have in BiGG, VMH, KEGG or MetaCyc, so a group may be only a fragment of its pathway.

1. Glutamine-fructose-6-phosphate transaminase, EC 2.6.1.16
   L-Glutamine_C5H10N2O3 + D-Fructose 6-phosphate_C6H13O9P -> L-Glutamate_C5H9NO4 + D-Glucosamine 6-phosphate_C6H14NO8P  (cytosol)

2. Phosphoglucosamine mutase, EC 5.4.2.10
   D-Glucosamine 1-phosphate_C6H14NO8P <-> D-Glucosamine 6-phosphate_C6H14NO8P  (cytosol)

3. Glutamate racemase, EC 5.1.1.3
   D-Glutamate_C5H9NO4 <-> L-Glutamate_C5H9NO4  (cytosol)

4. Glucose-1-phosphate thymidylyltransferase, EC 2.7.7.24
   H+ + D-Glucose 1-phosphate_C6H13O9P + dTTP_C10H17N2O14P3 -> Diphosphate_H4O7P2 + dTDPglucose_C16H26N2O16P2  (cytosol)

5. DTDPglucose 4,6-dehydratase, EC 4.2.1.46
   dTDPglucose_C16H26N2O16P2 -> H2O_H2O + dTDP-4-dehydro-6-deoxy-D-glucose_C16H22N2O15P2  (cytosol)

6. DTDP-4-dehydrorhamnose 3,5-epimerase, EC 5.1.3.13
   dTDP-4-dehydro-6-deoxy-D-glucose_C16H22N2O15P2 -> dTDP-4-dehydro-6-deoxy-L-mannose_C16H24N2O15P2  (cytosol)

7. DTDP-4-dehydrorhamnose reductase, EC 1.1.1.133
   H+ + NADPH_C21H30N7O17P3 + dTDP-4-dehydro-6-deoxy-L-mannose_C16H24N2O15P2 -> NADP+_C21H28N7O17P3 + dTDP-L-rhamnose_C16H26N2O15P2  (cytosol)

8. 3-oxoacyl-[acyl-carrier-protein] reductase (n-C4:0), EC 1.1.1.100
   H+ + NADPH_C21H30N7O17P3 + Acetoacetyl-ACP_C15H25N2O9PRS <-> NADP+_C21H28N7O17P3 + (3R)-3-Hydroxyacyl-[acyl-carrier protein]_C15H27N2O9PRS  (cytosol)

9. 3-hydroxyacyl-[acyl-carrier-protein] dehydratase (n-C4:0), EC 4.2.1.58
   (3R)-3-Hydroxyacyl-[acyl-carrier protein]_C15H27N2O9PRS -> H2O_H2O + But-2-enoyl-[acyl-carrier protein]_C15H25N2O8PRS  (cytosol)

10. Enoyl-[acyl-carrier-protein] reductase (NADH) (n-C4:0), EC 2.3.1.-
   H+ + NADH_C21H29N7O14P2 + But-2-enoyl-[acyl-carrier protein]_C15H25N2O8PRS -> NAD+_C21H27N7O14P2 + Butyryl-ACP (n-C4:0ACP)_C15H27N2O8PRS  (cytosol)

11. 3-oxoacyl-[acyl-carrier-protein] synthase (n-C6:0), EC 2.3.1.86
   H+ + Malonyl-[acyl-carrier protein]_C14H22N2O10PRS + Butyryl-ACP (n-C4:0ACP)_C15H27N2O8PRS -> acyl carrier protein_C11H21N2O7PRS + 3-Oxohexanoyl-[acyl-carrier protein]_C17H29N2O9PRS + CO2_CO2  (cytosol)

12. 3-oxoacyl-[acyl-carrier-protein] reductase (n-C6:0), EC 1.1.1.100, 2.3.1.-, 2.3.1.85
   H+ + NADPH_C21H30N7O17P3 + 3-Oxohexanoyl-[acyl-carrier protein]_C17H29N2O9PRS <-> NADP+_C21H28N7O17P3 + (R)-3-Hydroxyhexanoyl-[acyl-carrier protein]_C17H31N2O9PRS  (cytosol)

13. 3-hydroxyacyl-[acyl-carrier-protein] dehydratase (n-C6:0), EC 2.3.1.-, 2.3.1.85, 2.3.1.86
   (R)-3-Hydroxyhexanoyl-[acyl-carrier protein]_C17H31N2O9PRS -> H2O_H2O + trans-Hex-2-enoyl-[acyl-carrier protein]_C17H29N2O8PRS  (cytosol)

14. Fatty-acid-CoA thioesterase (tetradecanoate), EC 3.1.2.2
   H2O_H2O + Tetradecanoyl-CoA (n-C14:0CoA)_C35H62N7O17P3S -> H+ + Coenzyme A_C21H36N7O16P3S + tetradecanoate (n-C14:0)_C14H28O2  (cytosol)

15. Fatty-acid-CoA ligase (hexadecenoate transport via vectoral Co-A coupling)
   Hexadecenoate (n-C16:1)_C16H29O2 [extra Cellular] + Coenzyme A_C21H36N7O16P3S [cytosol] + H+ [extra Cellular] + ATP_C10H16N5O13P3 [cytosol] -> AMP_C10H14N5O7P [cytosol] + H+ [cytosol] + Hexadecenoyl-CoA (n-C16:1CoA)_C37H60N7O17P3S [cytosol] + Diphosphate_H4O7P2 [cytosol]

16. Fatty-acid-CoA thioesterase (hexadecenoate)
   H2O_H2O + Hexadecenoyl-CoA (n-C16:1CoA)_C37H60N7O17P3S -> H+ + Coenzyme A_C21H36N7O16P3S + Hexadecenoate (n-C16:1)_C16H29O2  (cytosol)

17. Fatty-acid-CoA ligase (hexanoate transport via vectoral Co-A coupling)
   Coenzyme A_C21H36N7O16P3S [cytosol] + H+ [extra Cellular] + ATP_C10H16N5O13P3 [cytosol] + Hexanoate (n-C6:0)_C6H12O2 [extra Cellular] -> AMP_C10H14N5O7P [cytosol] + H+ [cytosol] + Diphosphate_H4O7P2 [cytosol] + Hexanoyl-CoA (n-C6:0CoA)_C27H46N7O17P3S [cytosol]

18. Fatty-acid-CoA thioesterase (hexanoate)
   H2O_H2O + Hexanoyl-CoA (n-C6:0CoA)_C27H46N7O17P3S -> H+ + Coenzyme A_C21H36N7O16P3S + Hexanoate (n-C6:0)_C6H12O2  (cytosol)

19. Fatty-acid-CoA ligase (hexadecanoate transport via vectoral Co-A coupling)
   Hexadecanoate (n-C16:0)_C16H32O2 [extra Cellular] + Coenzyme A_C21H36N7O16P3S [cytosol] + H+ [extra Cellular] + ATP_C10H16N5O13P3 [cytosol] -> AMP_C10H14N5O7P [cytosol] + H+ [cytosol] + Palmitoyl-CoA (n-C16:0CoA)_C37H66N7O17P3S [cytosol] + Diphosphate_H4O7P2 [cytosol]

20. Fatty-acid-CoA thioesterase (hexadecanoate), EC 3.1.2.2, 3.1.2.22
   H2O_H2O + Palmitoyl-CoA (n-C16:0CoA)_C37H66N7O17P3S -> Hexadecanoate (n-C16:0)_C16H32O2 + H+ + Coenzyme A_C21H36N7O16P3S  (cytosol)

21. Fatty-acid-CoA ligase (tetradecanoate transport via vectoral Co-A coupling)
   Coenzyme A_C21H36N7O16P3S [cytosol] + H+ [extra Cellular] + ATP_C10H16N5O13P3 [cytosol] + tetradecanoate (n-C14:0)_C14H28O2 [extra Cellular] -> AMP_C10H14N5O7P [cytosol] + H+ [cytosol] + Tetradecanoyl-CoA (n-C14:0CoA)_C35H62N7O17P3S [cytosol] + Diphosphate_H4O7P2 [cytosol]

22. Fatty-acid-CoA ligase (dodecanoate transport via vectoral Co-A coupling)
   Coenzyme A_C21H36N7O16P3S [cytosol] + H+ [extra Cellular] + ATP_C10H16N5O13P3 [cytosol] + Dodecanoate (n-C12:0)_C12H24O2 [extra Cellular] -> AMP_C10H14N5O7P [cytosol] + H+ [cytosol] + Diphosphate_H4O7P2 [cytosol] + Dodecanoyl-CoA (n-C12:0CoA)_C33H58N7O17P3S [cytosol]

23. Fatty-acid-CoA thioesterase (dodecanoate), EC 3.1.2.2
   H2O_H2O + Dodecanoyl-CoA (n-C12:0CoA)_C33H58N7O17P3S -> H+ + Coenzyme A_C21H36N7O16P3S + Dodecanoate (n-C12:0)_C12H24O2  (cytosol)

24. Fatty-acid-CoA ligase (tetradecenoate transport via vectoral Co-A coupling)
   tetradecenoate (n-C14:1)_C14H25O2 [extra Cellular] + Coenzyme A_C21H36N7O16P3S [cytosol] + H+ [extra Cellular] + ATP_C10H16N5O13P3 [cytosol] -> AMP_C10H14N5O7P [cytosol] + H+ [cytosol] + Diphosphate_H4O7P2 [cytosol] + Tetradecenoyl-CoA (n-C14:1CoA)_C35H56N7O17P3S [cytosol]

25. Fatty-acid-CoA thioesterase (tetradecenoate)
   H2O_H2O + Tetradecenoyl-CoA (n-C14:1CoA)_C35H56N7O17P3S -> H+ + Coenzyme A_C21H36N7O16P3S + tetradecenoate (n-C14:1)_C14H25O2  (cytosol)

26. Fatty-acid-CoA ligase (octanoate transport via vectoral Co-A coupling)
   octanoate (n-C8:0)_C8H16O2 [extra Cellular] + Coenzyme A_C21H36N7O16P3S [cytosol] + H+ [extra Cellular] + ATP_C10H16N5O13P3 [cytosol] -> AMP_C10H14N5O7P [cytosol] + H+ [cytosol] + Diphosphate_H4O7P2 [cytosol] + Octanoyl-CoA (n-C8:0CoA)_C29H50N7O17P3S [cytosol]

27. Fatty-acid-CoA thioesterase (octanoate)
   H2O_H2O + Octanoyl-CoA (n-C8:0CoA)_C29H50N7O17P3S -> H+ + Coenzyme A_C21H36N7O16P3S + octanoate (n-C8:0)_C8H16O2  (cytosol)

28. Fatty-acid-CoA ligase (octadecanoate transport via vectoral Co-A coupling)
   Coenzyme A_C21H36N7O16P3S [cytosol] + H+ [extra Cellular] + ATP_C10H16N5O13P3 [cytosol] + octadecanoate (n-C18:0)_C18H36O2 [extra Cellular] -> AMP_C10H14N5O7P [cytosol] + H+ [cytosol] + Diphosphate_H4O7P2 [cytosol] + Stearoyl-CoA (n-C18:0CoA)_C39H70N7O17P3S [cytosol]

29. Fatty-acid-CoA thioesterase (octadecanoate), EC 3.1.2.2
   H2O_H2O + Stearoyl-CoA (n-C18:0CoA)_C39H70N7O17P3S -> H+ + Coenzyme A_C21H36N7O16P3S + octadecanoate (n-C18:0)_C18H36O2  (cytosol)

30. Fatty-acid-CoA ligase (octadecenoate transport via vectoral Co-A coupling)
   Coenzyme A_C21H36N7O16P3S [cytosol] + H+ [extra Cellular] + ATP_C10H16N5O13P3 [cytosol] + octadecenoate (n-C18:1)_C18H33O2 [extra Cellular] -> AMP_C10H14N5O7P [cytosol] + H+ [cytosol] + Diphosphate_H4O7P2 [cytosol] + Octadecenoyl-CoA (n-C18:1CoA)_C39H64N7O17P3S [cytosol]

31. Fatty-acid-CoA thioesterase (octadecenoate)
   H2O_H2O + Octadecenoyl-CoA (n-C18:1CoA)_C39H64N7O17P3S -> H+ + Coenzyme A_C21H36N7O16P3S + octadecenoate (n-C18:1)_C18H33O2  (cytosol)

32. Fatty-acid-CoA ligase (decanoate transport via vectoral Co-A coupling)
   Coenzyme A_C21H36N7O16P3S [cytosol] + H+ [extra Cellular] + ATP_C10H16N5O13P3 [cytosol] + Decanoate (n-C10:0)_C10H20O2 [extra Cellular] -> AMP_C10H14N5O7P [cytosol] + H+ [cytosol] + Diphosphate_H4O7P2 [cytosol] + Decanoyl-CoA (n-C10:0CoA)_C31H54N7O17P3S [cytosol]

33. Fatty-acid-CoA thioesterase (decanoate), EC 3.1.2.2
   H2O_H2O + Decanoyl-CoA (n-C10:0CoA)_C31H54N7O17P3S -> H+ + Coenzyme A_C21H36N7O16P3S + Decanoate (n-C10:0)_C10H20O2  (cytosol)

34. Myo-inositol 1-phosphatase, EC 3.1.3.25
   H2O_H2O + 1D-myo-Inositol 1-phosphate_C6H11O9P -> myo-Inositol_C6H12O6 + Phosphate_H3O4P  (cytosol)

35. D-alanine-D-alanine ligase (reversible), EC 6.3.2.4
   ATP_C10H16N5O13P3 + 2 D-Alanine_C3H7NO2 <-> H+ + D-Alanyl-D-alanine_C6H12N2O3 + Phosphate_H3O4P + ADP_C10H15N5O10P2  (cytosol)

36. UDP-N-acetylmuramoyl-L-alanyl-D-glutamyl-meso-2,6-diaminopimeloyl-D-alanyl-D-alanine synthetase, EC 6.3.2.10
   ATP_C10H16N5O13P3 + D-Alanyl-D-alanine_C6H12N2O3 + UDP-N-acetylmuramoyl-L-alanyl-D-gamma-glutamyl-meso-2,6-diaminopimelate_C35H55N7O26P2 -> H+ + UDP-N-acetylmuramoyl-L-alanyl-D-glutamyl-meso-2,6-diaminopimeloyl-D-alanyl-D-alanine_C41H65N9O28P2 + Phosphate_H3O4P + ADP_C10H15N5O10P2  (cytosol)

37. Phospho-N-acetylmuramoyl-pentapeptide-transferase (meso-2,6-diaminopimelate), EC 2.7.8.13
   UDP-N-acetylmuramoyl-L-alanyl-D-glutamyl-meso-2,6-diaminopimeloyl-D-alanyl-D-alanine_C41H65N9O28P2 + Undecaprenyl phosphate_C55H91O4P -> Undecaprenyl-diphospho-N-acetylmuramoyl-L-alanyl-D-glutamyl-meso-2,6-diaminopimeloyl-D-alanyl-D-alanine_C87H143N7O23P2 + UMP_C9H13N2O9P  (cytosol)

38. UDP-N-acetylglucosamine-N-acetylmuramyl-(pentapeptide)pyrophosphoryl-undecaprenol N-acetylglucosamine transferase, EC 2.4.1.227
   Undecaprenyl-diphospho-N-acetylmuramoyl-L-alanyl-D-glutamyl-meso-2,6-diaminopimeloyl-D-alanyl-D-alanine_C87H143N7O23P2 + UDP-N-acetyl-D-glucosamine_C17H27N3O17P2 -> H+ + Undecaprenyl-diphospho-N-acetylmuramoyl-(N-acetylglucosamine)-L-ala-D-glu-meso-2,6-diaminopimeloyl-D-ala-D-ala_C95H156N8O28P2 + UDP_C9H14N2O12P2  (cytosol)

39. Undecaprenyl-diphosphatase
   H2O_H2O + Undecaprenyl diphosphate_C55H92O7P2 -> H+ + Phosphate_H3O4P + Undecaprenyl phosphate_C55H91O4P  (cytosol)

40. UDPglucose 6-dehydrogenase, EC 1.1.1.22
   H2O_H2O + 2 NAD+_C21H27N7O14P2 + UDPglucose_C15H24N2O17P2 -> UDP-D-glucuronate_C15H19N2O18P2 + 3 H+ + 2 NADH_C21H29N7O14P2  (cytosol)

41. Enoyl-[acyl-carrier-protein] reductase (NADH) (n-C18:1), EC 1.3.1.9
   H+ + NADH_C21H29N7O14P2 + trans-3-cis-11-vacceoyl-[acyl-carrier protein]_C29H51N2O8PRS -> NAD+_C21H27N7O14P2 + cis-octadec-11-enoyl-[acyl-carrier protein] (n-C18:1)_C29H53N2O8PRS  (cytosol)

42. Enoyl-[acyl-carrier-protein] reductase (NADH) (n-C16:0), EC 1.3.1.9
   trans-Hexadec-2-enoyl-[acyl-carrier protein]_C27H49N2O8PRS + H+ + NADH_C21H29N7O14P2 -> NAD+_C21H27N7O14P2 + Palmitoyl-ACP (n-C16:0ACP)_C27H51N2O8PRS  (cytosol)

43. 3-oxoacyl-[acyl-carrier-protein] synthase (n-C18:0), EC 2.3.1.41
   H+ + Malonyl-[acyl-carrier protein]_C14H22N2O10PRS + Palmitoyl-ACP (n-C16:0ACP)_C27H51N2O8PRS -> 3-Oxooctadecanoyl-[acyl-carrier protein]_C29H53N2O9PRS + acyl carrier protein_C11H21N2O7PRS + CO2_CO2  (cytosol)

44. 3-oxoacyl-[acyl-carrier-protein] reductase (n-C18:0), EC 1.1.1.100
   3-Oxooctadecanoyl-[acyl-carrier protein]_C29H53N2O9PRS + H+ + NADPH_C21H30N7O17P3 <-> (R)-3-Hydroxyoctadecanoyl-[acyl-carrier protein]_C29H55N2O9PRS + NADP+_C21H28N7O17P3  (cytosol)

45. 3-hydroxyacyl-[acyl-carrier-protein] dehydratase (n-C18:0), EC 2.3.1.-, 4.2.1.-, 4.2.1.61
   (R)-3-Hydroxyoctadecanoyl-[acyl-carrier protein]_C29H55N2O9PRS -> H2O_H2O + trans-octadec-2-enoyl-[acyl-carrier protein]_C29H53N2O8PRS  (cytosol)

46. Enoyl-[acyl-carrier-protein] reductase (NADH) (n-C18:0), EC 1.3.1.9
   H+ + NADH_C21H29N7O14P2 + trans-octadec-2-enoyl-[acyl-carrier protein]_C29H53N2O8PRS -> NAD+_C21H27N7O14P2 + Octadecanoyl-ACP (n-C18:0ACP)_C29H55N2O8PRS  (cytosol)

47. Enoyl-[acyl-carrier-protein] reductase (NADPH) (n-C18:0), EC 1.3.1.10
   H+ + NADPH_C21H30N7O17P3 + trans-octadec-2-enoyl-[acyl-carrier protein]_C29H53N2O8PRS -> NADP+_C21H28N7O17P3 + Octadecanoyl-ACP (n-C18:0ACP)_C29H55N2O8PRS  (cytosol)

48. 3-oxoacyl-[acyl-carrier-protein] reductase (n-C8:0), EC 1.1.1.100, 2.3.1.-, 2.3.1.85
   H+ + NADPH_C21H30N7O17P3 + 3-Oxooctanoyl-[acyl-carrier protein]_C19H33N2O9PRS <-> NADP+_C21H28N7O17P3 + (R)-3-Hydroxyoctanoyl-[acyl-carrier protein]_C19H35N2O9PRS  (cytosol)

49. 3-hydroxyacyl-[acyl-carrier-protein] dehydratase (n-C8:0), EC 2.3.1.-, 2.3.1.85, 2.3.1.86
   (R)-3-Hydroxyoctanoyl-[acyl-carrier protein]_C19H35N2O9PRS -> H2O_H2O + trans-Oct-2-enoyl-[acyl-carrier protein]_C19H33N2O8PRS  (cytosol)

50. Enoyl-[acyl-carrier-protein] reductase (NADPH) (n-C8:0), EC 2.3.1.86
   trans-Oct-2-enoyl-[acyl-carrier protein]_C19H33N2O8PRS + H+ + NADPH_C21H30N7O17P3 -> Octanoyl-ACP (n-C8:0ACP)_C19H35N2O8PRS + NADP+_C21H28N7O17P3  (cytosol)

51. 3-oxoacyl-[acyl-carrier-protein] reductase (n-C16:0), EC 1.1.1.100, 2.3.1.-, 2.3.1.85
   H+ + NADPH_C21H30N7O17P3 + 3-Oxohexadecanoyl-[acyl-carrier protein]_C27H49N2O9PRS <-> NADP+_C21H28N7O17P3 + R-3-hydroxypalmitoyl-[acyl-carrier protein]_C27H51N2O9PRS  (cytosol)

52. 3-hydroxyacyl-[acyl-carrier-protein] dehydratase (n-C16:0), EC 2.3.1.-, 2.3.1.85, 2.3.1.86
   R-3-hydroxypalmitoyl-[acyl-carrier protein]_C27H51N2O9PRS -> trans-Hexadec-2-enoyl-[acyl-carrier protein]_C27H49N2O8PRS + H2O_H2O  (cytosol)

53. Enoyl-[acyl-carrier-protein] reductase (NADPH) (n-C16:0), EC 1.3.1.10
   trans-Hexadec-2-enoyl-[acyl-carrier protein]_C27H49N2O8PRS + H+ + NADPH_C21H30N7O17P3 -> NADP+_C21H28N7O17P3 + Palmitoyl-ACP (n-C16:0ACP)_C27H51N2O8PRS  (cytosol)

54. 3-oxoacyl-[acyl-carrier-protein] reductase (n-C14:0), EC 1.1.1.100, 2.3.1.-, 2.3.1.85
   3-Oxotetradecanoyl-[acyl-carrier protein]_C25H45N2O9PRS + H+ + NADPH_C21H30N7O17P3 <-> NADP+_C21H28N7O17P3 + (R)-3-Hydroxytetradecanoyl-[acyl-carrier protein]_C25H47N2O9PRS  (cytosol)

55. 3-hydroxyacyl-[acyl-carrier-protein] dehydratase (n-C14:0), EC 2.3.1.-, 2.3.1.85, 2.3.1.86
   (R)-3-Hydroxytetradecanoyl-[acyl-carrier protein]_C25H47N2O9PRS -> H2O_H2O + trans-Tetradec-2-enoyl-[acyl-carrier protein]_C25H45N2O8PRS  (cytosol)

56. Enoyl-[acyl-carrier-protein] reductase (NADH) (n-C14:0), EC 2.3.1.-
   H+ + trans-Tetradec-2-enoyl-[acyl-carrier protein]_C25H45N2O8PRS + NADH_C21H29N7O14P2 -> Myristoyl-ACP (n-C14:0ACP)_C25H47N2O8PRS + NAD+_C21H27N7O14P2  (cytosol)

57. 3-oxoacyl-[acyl-carrier-protein] synthase (n-C16:0), EC 2.3.1.86
   Myristoyl-ACP (n-C14:0ACP)_C25H47N2O8PRS + H+ + Malonyl-[acyl-carrier protein]_C14H22N2O10PRS -> acyl carrier protein_C11H21N2O7PRS + 3-Oxohexadecanoyl-[acyl-carrier protein]_C27H49N2O9PRS + CO2_CO2  (cytosol)

58. Enoyl-[acyl-carrier-protein] reductase (NADPH) (n-C14:0), EC 2.3.1.86
   H+ + trans-Tetradec-2-enoyl-[acyl-carrier protein]_C25H45N2O8PRS + NADPH_C21H30N7O17P3 -> Myristoyl-ACP (n-C14:0ACP)_C25H47N2O8PRS + NADP+_C21H28N7O17P3  (cytosol)

59. 3-oxoacyl-[acyl-carrier-protein] reductase (n-C12:0), EC 1.1.1.100, 2.3.1.-, 2.3.1.85
   3-Oxododecanoyl-[acyl-carrier protein]_C23H41N2O9PRS + H+ + NADPH_C21H30N7O17P3 <-> NADP+_C21H28N7O17P3 + (R)-3-Hydroxydodecanoyl-[acyl-carrier protein]_C23H43N2O9PRS  (cytosol)

60. 3-hydroxyacyl-[acyl-carrier-protein] dehydratase (n-C12:0), EC 2.3.1.-, 2.3.1.85, 2.3.1.86
   (R)-3-Hydroxydodecanoyl-[acyl-carrier protein]_C23H43N2O9PRS -> H2O_H2O + trans-Dodec-2-enoyl-[acyl-carrier protein]_C23H41N2O8PRS  (cytosol)

61. Enoyl-[acyl-carrier-protein] reductase (NADH) (n-C12:0), EC 2.3.1.-
   H+ + NADH_C21H29N7O14P2 + trans-Dodec-2-enoyl-[acyl-carrier protein]_C23H41N2O8PRS -> NAD+_C21H27N7O14P2 + Dodecanoyl-ACP (n-C12:0ACP)_C23H43N2O8PRS  (cytosol)

62. 3-oxoacyl-[acyl-carrier-protein] synthase (n-C14:0), EC 2.3.1.86
   H+ + Dodecanoyl-ACP (n-C12:0ACP)_C23H43N2O8PRS + Malonyl-[acyl-carrier protein]_C14H22N2O10PRS -> 3-Oxotetradecanoyl-[acyl-carrier protein]_C25H45N2O9PRS + acyl carrier protein_C11H21N2O7PRS + CO2_CO2  (cytosol)

63. Enoyl-[acyl-carrier-protein] reductase (NADPH) (n-C12:0), EC 2.3.1.86
   H+ + NADPH_C21H30N7O17P3 + trans-Dodec-2-enoyl-[acyl-carrier protein]_C23H41N2O8PRS -> NADP+_C21H28N7O17P3 + Dodecanoyl-ACP (n-C12:0ACP)_C23H43N2O8PRS  (cytosol)

64. 3-oxoacyl-[acyl-carrier-protein] reductase (n-C10:0), EC 1.1.1.100, 2.3.1.-, 2.3.1.85
   H+ + NADPH_C21H30N7O17P3 + 3-Oxodecanoyl-[acyl-carrier protein]_C21H37N2O9PRS <-> NADP+_C21H28N7O17P3 + (R)-3-Hydroxydecanoyl-[acyl-carrier protein]_C21H39N2O9PRS  (cytosol)

65. 3-hydroxyacyl-[acyl-carrier-protein] dehydratase (n-C10:0), EC 2.3.1.-, 2.3.1.85, 2.3.1.86
   (R)-3-Hydroxydecanoyl-[acyl-carrier protein]_C21H39N2O9PRS -> trans-Dec-2-enoyl-[acyl-carrier protein]_C21H37N2O8PRS + H2O_H2O  (cytosol)

66. Enoyl-[acyl-carrier-protein] reductase (NADH) (n-C10:0), EC 2.3.1.-
   trans-Dec-2-enoyl-[acyl-carrier protein]_C21H37N2O8PRS + H+ + NADH_C21H29N7O14P2 -> NAD+_C21H27N7O14P2 + Decanoyl-ACP (n-C10:0ACP)_C21H39N2O8PRS  (cytosol)

67. 3-oxoacyl-[acyl-carrier-protein] synthase (n-C12:0), EC 2.3.1.86
   H+ + Decanoyl-ACP (n-C10:0ACP)_C21H39N2O8PRS + Malonyl-[acyl-carrier protein]_C14H22N2O10PRS -> 3-Oxododecanoyl-[acyl-carrier protein]_C23H41N2O9PRS + acyl carrier protein_C11H21N2O7PRS + CO2_CO2  (cytosol)

68. Enoyl-[acyl-carrier-protein] reductase (NADPH) (n-C10:0), EC 2.3.1.86
   trans-Dec-2-enoyl-[acyl-carrier protein]_C21H37N2O8PRS + H+ + NADPH_C21H30N7O17P3 -> NADP+_C21H28N7O17P3 + Decanoyl-ACP (n-C10:0ACP)_C21H39N2O8PRS  (cytosol)

69. 3-oxoacyl-[acyl-carrier-protein] synthase (n-C10:0), EC 2.3.1.86
   Octanoyl-ACP (n-C8:0ACP)_C19H35N2O8PRS + H+ + Malonyl-[acyl-carrier protein]_C14H22N2O10PRS -> acyl carrier protein_C11H21N2O7PRS + 3-Oxodecanoyl-[acyl-carrier protein]_C21H37N2O9PRS + CO2_CO2  (cytosol)

70. Enoyl-[acyl-carrier-protein] reductase (NADH) (n-C8:0), EC 2.3.1.-
   trans-Oct-2-enoyl-[acyl-carrier protein]_C19H33N2O8PRS + H+ + NADH_C21H29N7O14P2 -> Octanoyl-ACP (n-C8:0ACP)_C19H35N2O8PRS + NAD+_C21H27N7O14P2  (cytosol)

71. Enoyl-[acyl-carrier-protein] reductase (NADH) (n-C16:1), EC 1.3.1.9
   H+ + trans-3-cis-9-palmitoleoyl-[acyl-carrier protein]_C27H47N2O8PRS + NADH_C21H29N7O14P2 -> NAD+_C21H27N7O14P2 + cis-hexadec-9-enoyl-[acyl-carrier protein] (n-C16:1)_C27H49N2O8PRS  (cytosol)

72. 3-oxoacyl-[acyl-carrier-protein] synthase (n-C18:1), EC 2.3.1.179
   H+ + cis-hexadec-9-enoyl-[acyl-carrier protein] (n-C16:1)_C27H49N2O8PRS + Malonyl-[acyl-carrier protein]_C14H22N2O10PRS -> acyl carrier protein_C11H21N2O7PRS + CO2_CO2 + 3-oxo-cis-vacc-11-enoyl-[acyl-carrier protein]_C29H51N2O9PRS  (cytosol)

73. 3-oxoacyl-[acyl-carrier-protein] reductase (n-C18:1), EC 1.1.1.100
   H+ + NADPH_C21H30N7O17P3 + 3-oxo-cis-vacc-11-enoyl-[acyl-carrier protein]_C29H51N2O9PRS -> NADP+_C21H28N7O17P3 + (R)-3-hydroxy-cis-vacc-11-enoyl-[acyl-carrier protein]_C29H53N2O9PRS  (cytosol)

74. 3-hydroxyacyl-[acyl-carrier-protein] dehydratase (n-C18:1), EC 4.2.1.61
   (R)-3-hydroxy-cis-vacc-11-enoyl-[acyl-carrier protein]_C29H53N2O9PRS -> H2O_H2O + trans-3-cis-11-vacceoyl-[acyl-carrier protein]_C29H51N2O8PRS  (cytosol)

75. Enoyl-[acyl-carrier-protein] reductase (NADPH) (n-C18:1), EC 1.3.1.10
   H+ + NADPH_C21H30N7O17P3 + trans-3-cis-11-vacceoyl-[acyl-carrier protein]_C29H51N2O8PRS -> NADP+_C21H28N7O17P3 + cis-octadec-11-enoyl-[acyl-carrier protein] (n-C18:1)_C29H53N2O8PRS  (cytosol)

76. Enoyl-[acyl-carrier-protein] reductase (NADH) (n-C14:1), EC 1.3.1.9
   trans-3-cis-7-myristoleoyl-[acyl-carrier protein]_C25H43N2O8PRS + H+ + NADH_C21H29N7O14P2 -> NAD+_C21H27N7O14P2 + cis-tetradec-7-enoyl-[acyl-carrier protein] (n-C14:1)_C25H45N2O8PRS  (cytosol)

77. 3-oxoacyl-[acyl-carrier-protein] synthase (n-C16:1), EC 2.3.1.41
   H+ + cis-tetradec-7-enoyl-[acyl-carrier protein] (n-C14:1)_C25H45N2O8PRS + Malonyl-[acyl-carrier protein]_C14H22N2O10PRS -> acyl carrier protein_C11H21N2O7PRS + 3-oxo-cis-palm-9-eoyl-[acyl-carrier protein]_C27H47N2O9PRS + CO2_CO2  (cytosol)

78. 3-oxoacyl-[acyl-carrier-protein] reductase (n-C16:1), EC 1.1.1.100
   H+ + NADPH_C21H30N7O17P3 + 3-oxo-cis-palm-9-eoyl-[acyl-carrier protein]_C27H47N2O9PRS -> NADP+_C21H28N7O17P3 + (R)-3-hydroxy-cis-palm-9-eoyl-[acyl-carrier protein]_C27H49N2O9PRS  (cytosol)

79. 3-hydroxyacyl-[acyl-carrier-protein] dehydratase (n-C16:1), EC 4.2.1.61
   (R)-3-hydroxy-cis-palm-9-eoyl-[acyl-carrier protein]_C27H49N2O9PRS -> H2O_H2O + trans-3-cis-9-palmitoleoyl-[acyl-carrier protein]_C27H47N2O8PRS  (cytosol)

80. Enoyl-[acyl-carrier-protein] reductase (NADPH) (n-C16:1), EC 1.3.1.10
   H+ + NADPH_C21H30N7O17P3 + trans-3-cis-9-palmitoleoyl-[acyl-carrier protein]_C27H47N2O8PRS -> NADP+_C21H28N7O17P3 + cis-hexadec-9-enoyl-[acyl-carrier protein] (n-C16:1)_C27H49N2O8PRS  (cytosol)

81. Enoyl-[acyl-carrier-protein] reductase (NADH) (n-C12:1), EC 1.3.1.9
   H+ + NADH_C21H29N7O14P2 + trans-3-cis-5-dodecenoyl-[acyl-carrier protein]_C23H39N2O8PRS -> NAD+_C21H27N7O14P2 + cis-dodec-5-enoyl-[acyl-carrier protein] (n-C12:1)_C23H41N2O8PRS  (cytosol)

82. 3-oxoacyl-[acyl-carrier-protein] synthase (n-C14:1), EC 2.3.1.41
   H+ + Malonyl-[acyl-carrier protein]_C14H22N2O10PRS + cis-dodec-5-enoyl-[acyl-carrier protein] (n-C12:1)_C23H41N2O8PRS -> acyl carrier protein_C11H21N2O7PRS + CO2_CO2 + 3-oxo-cis-myristol-7-eoyl-[acyl-carrier protein]_C25H43N2O9PRS  (cytosol)

83. 3-oxoacyl-[acyl-carrier-protein] reductase (n-C14:1), EC 1.1.1.100
   H+ + NADPH_C21H30N7O17P3 + 3-oxo-cis-myristol-7-eoyl-[acyl-carrier protein]_C25H43N2O9PRS -> NADP+_C21H28N7O17P3 + (R)-3-hydroxy-cis-myristol-7-eoyl-[acyl-carrier protein]_C25H45N2O9PRS  (cytosol)

84. 3-hydroxyacyl-[acyl-carrier-protein] dehydratase (n-C14:1), EC 4.2.1.61
   (R)-3-hydroxy-cis-myristol-7-eoyl-[acyl-carrier protein]_C25H45N2O9PRS -> H2O_H2O + trans-3-cis-7-myristoleoyl-[acyl-carrier protein]_C25H43N2O8PRS  (cytosol)

85. Enoyl-[acyl-carrier-protein] reductase (NADPH) (n-C14:1), EC 1.3.1.10
   trans-3-cis-7-myristoleoyl-[acyl-carrier protein]_C25H43N2O8PRS + H+ + NADPH_C21H30N7O17P3 -> NADP+_C21H28N7O17P3 + cis-tetradec-7-enoyl-[acyl-carrier protein] (n-C14:1)_C25H45N2O8PRS  (cytosol)

86. Enoyl-[acyl-carrier-protein] reductase (NADH) (n-C6:0), EC 2.3.1.-
   H+ + NADH_C21H29N7O14P2 + trans-Hex-2-enoyl-[acyl-carrier protein]_C17H29N2O8PRS -> NAD+_C21H27N7O14P2 + Hexanoyl-ACP (n-C6:0ACP)_C17H31N2O8PRS  (cytosol)

87. 3-oxoacyl-[acyl-carrier-protein] synthase (n-C8:0), EC 2.3.1.86
   H+ + Malonyl-[acyl-carrier protein]_C14H22N2O10PRS + Hexanoyl-ACP (n-C6:0ACP)_C17H31N2O8PRS -> acyl carrier protein_C11H21N2O7PRS + CO2_CO2 + 3-Oxooctanoyl-[acyl-carrier protein]_C19H33N2O9PRS  (cytosol)

88. Enoyl-[acyl-carrier-protein] reductase (NADPH) (n-C6:0), EC 2.3.1.86
   H+ + NADPH_C21H30N7O17P3 + trans-Hex-2-enoyl-[acyl-carrier protein]_C17H29N2O8PRS -> NADP+_C21H28N7O17P3 + Hexanoyl-ACP (n-C6:0ACP)_C17H31N2O8PRS  (cytosol)

89. Enoyl-[acyl-carrier-protein] reductase (NADPH) (n-C4:0), EC 2.3.1.86
   H+ + NADPH_C21H30N7O17P3 + But-2-enoyl-[acyl-carrier protein]_C15H25N2O8PRS -> NADP+_C21H28N7O17P3 + Butyryl-ACP (n-C4:0ACP)_C15H27N2O8PRS  (cytosol)

90. UTP-glucose-1-phosphate uridylyltransferase (irreversible), EC 2.7.7.64, 2.7.7.9
   UTP_C9H15N2O15P3 + H+ + D-Glucose 1-phosphate_C6H13O9P -> Diphosphate_H4O7P2 + UDPglucose_C15H24N2O17P2  (cytosol)

91. Glucosamine-1-phosphate N-acetyltransferase, EC 2.3.1.157, 2.3.1.4
   D-Glucosamine 1-phosphate_C6H14NO8P + Acetyl-CoA_C23H38N7O17P3S -> H+ + Coenzyme A_C21H36N7O16P3S + N-Acetyl-D-glucosamine 1-phosphate_C8H16NO9P  (cytosol)

92. UDP-N-acetylglucosamine diphosphorylase, EC 2.7.7.23
   UTP_C9H15N2O15P3 + H+ + N-Acetyl-D-glucosamine 1-phosphate_C8H16NO9P -> Diphosphate_H4O7P2 + UDP-N-acetyl-D-glucosamine_C17H27N3O17P2  (cytosol)

93. UDP-N-acetylglucosamine 1-carboxyvinyltransferase, EC 2.5.1.7
   Phosphoenolpyruvate_C3H5O6P + UDP-N-acetyl-D-glucosamine_C17H27N3O17P2 -> UDP-N-acetyl-3-O-(1-carboxyvinyl)-D-glucosamine_C20H29N3O19P2 + Phosphate_H3O4P  (cytosol)

94. UDP-N-acetylenolpyruvoylglucosamine reductase, EC 1.3.1.98
   UDP-N-acetyl-3-O-(1-carboxyvinyl)-D-glucosamine_C20H29N3O19P2 + H+ + NADPH_C21H30N7O17P3 -> NADP+_C21H28N7O17P3 + UDP-N-acetylmuramate_C20H31N3O19P2  (cytosol)

95. UDP-N-acetylmuramoyl-L-alanine synthetase, EC 6.3.2.8
   L-Alanine_C3H7NO2 + UDP-N-acetylmuramate_C20H31N3O19P2 + ATP_C10H16N5O13P3 -> H+ + Phosphate_H3O4P + ADP_C10H15N5O10P2 + UDP-N-acetylmuramoyl-L-alanine_C23H36N4O20P2  (cytosol)

96. UDP-N-acetylmuramoyl-L-alanyl-D-glutamate synthetase, EC 6.3.2.9
   ATP_C10H16N5O13P3 + D-Glutamate_C5H9NO4 + UDP-N-acetylmuramoyl-L-alanine_C23H36N4O20P2 -> H+ + UDP-N-acetylmuramoyl-L-alanyl-D-glutamate_C28H43N5O23P2 + Phosphate_H3O4P + ADP_C10H15N5O10P2  (cytosol)

97. UDP-N-acetylmuramoyl-L-alanyl-D-glutamyl-meso-2,6-diaminopimelate synthetase, EC 6.3.2.13
   ATP_C10H16N5O13P3 + UDP-N-acetylmuramoyl-L-alanyl-D-glutamate_C28H43N5O23P2 + meso-2,6-Diaminoheptanedioate_C7H14N2O4 -> H+ + Phosphate_H3O4P + ADP_C10H15N5O10P2 + UDP-N-acetylmuramoyl-L-alanyl-D-gamma-glutamyl-meso-2,6-diaminopimelate_C35H55N7O26P2  (cytosol)

98. 3-oxoacyl-[acyl-carrier-protein] synthase (n-C12:1), EC 2.3.1.41
   H+ + cis-dec-3-enoyl-[acyl-carrier protein] (n-C10:1)_C21H37N2O8PRS + Malonyl-[acyl-carrier protein]_C14H22N2O10PRS -> acyl carrier protein_C11H21N2O7PRS + 3-oxo-cis-dodec-5-enoyl-[acyl-carrier protein]_C23H39N2O9PRS + CO2_CO2  (cytosol)

99. 3-oxoacyl-[acyl-carrier-protein] reductase (n-C12:1), EC 1.1.1.100
   H+ + NADPH_C21H30N7O17P3 + 3-oxo-cis-dodec-5-enoyl-[acyl-carrier protein]_C23H39N2O9PRS -> NADP+_C21H28N7O17P3 + (R)-3-hydroxy-cis-dodec-5-enoyl-[acyl-carrier protein]_C23H41N2O9PRS  (cytosol)

100. 3-hydroxyacyl-[acyl-carrier-protein] dehydratase (n-C12:1), EC 4.2.1.61
   (R)-3-hydroxy-cis-dodec-5-enoyl-[acyl-carrier protein]_C23H41N2O9PRS -> H2O_H2O + trans-3-cis-5-dodecenoyl-[acyl-carrier protein]_C23H39N2O8PRS  (cytosol)

101. Enoyl-[acyl-carrier-protein] reductase (NADPH) (n-C12:1), EC 1.3.1.10
   H+ + NADPH_C21H30N7O17P3 + trans-3-cis-5-dodecenoyl-[acyl-carrier protein]_C23H39N2O8PRS -> NADP+_C21H28N7O17P3 + cis-dodec-5-enoyl-[acyl-carrier protein] (n-C12:1)_C23H41N2O8PRS  (cytosol)

102. UDPgalactopyranose mutase, EC 5.4.99.9
   UDPgalactose_C15H24N2O17P2 -> UDP-D-galacto-1,4-furanose_C15H22N2O17P2  (cytosol)